Ubiquinone and other terpenoid-quinone biosynthesis in Limosilactobacillus panis DSM 6035
Subsystem of Lactobacillus panis DSM 6035 (Tjmoutinho/Lactobacillus), a genome-scale metabolic model of Limosilactobacillus panis DSM 6035. It holds 9 reactions and 5 genes.
The model file names no subsystems; reactions are grouped by the subsystem or pathway that their identifiers have in BiGG, VMH, KEGG or MetaCyc, so a group may be only a fragment of its pathway.

- 2-Oxoglutarate + L-Tyrosine <-> L-Glutamate + p-hydroxyphenylpyruvate in the cytosol. L-Tyrosine:2-oxoglutarate aminotransferase (EC 2.6.1.1, 2.6.1.5, 2.6.1.57), encoded by 1423782_._3_._peg_._1286 or 1423782_._3_._peg_._1512 or 1423782_._3_._peg_._1513.
- ATP + CoA + Succinylbenzoate -> PPi + AMP + H+ + Succinylbenzoyl-CoA in the cytosol. O-Succinylbenzoate:CoA ligase (AMP-forming) (EC 6.2.1.26), encoded by 1423782_._3_._peg_._1248.
- H+ + Succinylbenzoyl-CoA -> H2O + 1,4-Dihydroxy-2-naphthoyl-CoA in the cytosol. 4-(2-carboxyphenyl)-4-oxobutanoyl-CoA dehydratase (cyclizing) (EC 4.1.3.36), encoded by 1423782_._3_._peg_._1249.
- S-Adenosyl-L-methionine + 2-Octaprenyl-6-hydroxyphenol -> S-Adenosyl-homocysteine + H+ + 2-Octaprenyl-6-methoxyphenol in the cytosol. S-adenosyl-L-methionine:3-(all-trans-octaprenyl)benzene-1,2-diol 2-O-methyltransferase (EC 2.1.1.222), no gene assigned.
- S-Adenosyl-L-methionine + 2-Octaprenyl-6-methoxy-1,4-benzoquinone -> S-Adenosyl-homocysteine + H+ + 2-Octaprenyl-3-methyl-6-methoxy-1,4-benzoquinone in the cytosol. rxn03397_c (EC 2.1.1.201), no gene assigned.
- NADPH + O2 + H+ + 2-Octaprenyl-3-methyl-6-methoxy-1,4-benzoquinone -> H2O + NADP + 2-Octaprenyl-3-methyl-5-hydroxy-6-methoxy-1,4-benzoquinone in the cytosol. 2-Octaprenyl-3-methyl-6-methoxy-1,4-benzoquinone ,NADPH2:oxygen oxidoreductase (EC 1.14.13.-), no gene assigned.
- S-Adenosyl-L-methionine + 2-Octaprenyl-3-methyl-5-hydroxy-6-methoxy-1,4-benzoquinone -> S-Adenosyl-homocysteine + H+ + Ubiquinone-8 in the cytosol. 3-demethylubiquinone-9 3-o-methyltransferase (EC 2.1.1.64), no gene assigned.
- 4-Hydroxybenzoate + Farnesylfarnesylgeraniol -> PPi + H+ + 3-Octaprenyl-4-hydroxybenzoate in the cytosol. all-trans-octaprenyl-diphosphate:4-hydroxybenzoate 3-octaprenyltransferase (EC 2.5.1.-, 2.5.1.39), no gene assigned.
- H+ + 3-Octaprenyl-4-hydroxybenzoate -> CO2 + 2-Octaprenylphenol in the cytosol. 3-octaprenyl-4-hydroxybenzoate carboxy-lyase (EC 4.1.1.-), no gene assigned.

Genes: 1423782_._3_._peg_._1286, 1423782_._3_._peg_._1512, 1423782_._3_._peg_._1513, 1423782_._3_._peg_._1249, 1423782_._3_._peg_._1248